One subsystem of EMBL GEMs Lactobacillus delbrueckii subsp bulgaricus ATCC 11842 JCM 1002, a genome-scale metabolic model of Lactobacillus delbrueckii subsp bulgaricus ATCC 11842 JCM 1002: 6 reactions and 6 genes.
The model file names no subsystems; reactions are grouped by the subsystem or pathway that their identifiers have in BiGG, VMH, KEGG or MetaCyc, so a group may be only a fragment of its pathway.

reaction | equation | compartment | EC | gene rule | PMID
Alanine racemase | L-Alanine <=> D-Alanine | cytosol | 5.1.1.1 | WP_011543628.1 | -
E L-alanine-alpha-keto acid aminotransferase | L-Alanine + Oxaloacetate <=> L-Aspartate + Pyruvate | cytosol | 2.6.1.12 | - | -
Asparagine synthase (glutamine-hydrolysing) | L-Aspartate + ATP + L-Glutamine + H2O => AMP + L-Asparagine + L-Glutamate + H+ + Diphosphate | cytosol | 6.3.5.4 | WP_011543560.1 or WP_011544053.1 | -
L-asparaginase | L-Asparagine + H2O => L-Aspartate + Ammonium | cytosol | 3.5.1.38 | WP_003619407.1 | -
Asparagine synthetase | L-Aspartate + ATP + Ammonium => AMP + L-Asparagine + H+ + Diphosphate | cytosol | 6.3.1.1 | WP_011543942.1 | -
L-aspartase | L-Aspartate => Fumarate + Ammonium | cytosol | 4.3.1.1 | WP_003622378.1 | -

Subsystem: Alanine and Aspartate Metabolism